Pathway: Novobiocin biosynthesis - Pectobacterium parmentieri WPP163
KEGG pathway pwa00401
Organism: Pectobacterium parmentieri WPP163 (Prokaryotes > Bacteria > Enterobacteria > Pectobacterium)
Derived from the reference map by orthology, which does not show that the pathway is active here.
Class: Metabolism > Biosynthesis of other secondary metabolites

Reactions:
* L-Tyrosine <=> 3-(4-Hydroxyphenyl)pyruvate. L-Tyrosine + 2-Oxoglutarate <=> 3-(4-Hydroxyphenyl)pyruvate + L-Glutamate (R00734, EC 2.6.1.1, 2.6.1.57, 2.6.1.9). Catalysed by aspartate aminotransferase: Pecwa_2055; histidinol-phosphate aminotransferase: Pecwa_2010, Pecwa_2352; aromatic-amino-acid transaminase: Pecwa_3642.
* Prephenate => 3-(4-Hydroxyphenyl)pyruvate. Prephenate + NAD+ <=> 3-(4-Hydroxyphenyl)pyruvate + CO2 + NADH + H+ (R01728, EC 1.3.1.12). Catalysed by chorismate mutase / prephenate dehydrogenase: Pecwa_1132.
